Central Metabolism in an organism or community that the file does not name
Subsystem of NT5068 (franciscozorrilla/melanie_screen_GEMs), a genome-scale metabolic model of an organism or community that the file does not name. It holds 8 reactions and 6 genes.
The model file names no subsystems; reactions are grouped by the subsystem or pathway that their identifiers have in BiGG, VMH, KEGG or MetaCyc, so a group may be only a fragment of its pathway.

1. 1,3-propanediol dehydrogenase, EC 1.1.1.202
   H+ + NADH + 3-Hydroxypropanal <-> NAD+ + 1,3-Propanediol  (cytosol)
   Genes: NZ_CP019962_1_2986

2. Gamma-hydroxybutyrate dehydrogenase (NADPH), EC 1.1.1.-, 1.1.1.
   H+ + NADPH + Succinic semialdehyde <-> Gamma-hydroxybutyrate + NADP+  (cytosol)

3. 3-oxoacid CoA-transferase (Succinyl-CoA: 4-hydroxybutanoate)
   Gamma-hydroxybutyrate + Succinyl-CoA <-> Succinate + 4-Hydroxybutanoyl-CoA  (cytosol)
   Genes: NZ_CP019962_1_1819

4. Inositol 2-dehydrogenase, EC 1.1.1.18
   Myo-Inositol + NAD+ -> H+ + NADH + 2-Inosose  (cytosol)

5. 2-ketoglutarate ferredoxin oxidoreductase
   2-Oxoglutarate + CoA + Ferredoxin (oxidized form 4:2) -> CO2 + H+ + Succinyl-CoA + Ferredoxin (reduced form 4:2)  (cytosol)
   Genes: NZ_CP019962_1_1815

6. 3-oxoacid CoA-transferase (Succinyl-CoA: acetoacetate), EC 2.8.3.5
   Acetoacetate + Succinyl-CoA -> Acetoacetyl-CoA + Succinate  (cytosol)
   Genes: NZ_CP019962_1_1510 or NZ_CP019962_1_1819

7. Pyruvate,phosphate dikinase., EC 2.7.9.1
   ATP + Phosphate + Pyruvate -> AMP + H+ + Phosphoenolpyruvate + Diphosphate  (cytosol)
   Genes: NZ_CP019962_1_3088

8. Vinylacetyl-CoA Delta-isomerase, EC 5.3.3.3
   Vinylacetyl-CoA <-> Crotonoyl-CoA  (cytosol)
   Genes: NZ_CP019962_1_895

Genes: NZ_CP019962_1_2986, NZ_CP019962_1_1510, NZ_CP019962_1_1819, NZ_CP019962_1_1815, NZ_CP019962_1_3088, NZ_CP019962_1_895